Reactions with no subsystem in an organism or community that the file does not name (part 5 of 5)
Subsystem of Mesoaciditoga (asaldivar93/cobra), a genome-scale metabolic model of an organism or community that the file does not name. It holds 992 reactions and 2356 genes.

773. _RXN_9222
   All-trans-Heptaprenyl diphosphate + 4-Hydroxybenzoate → 3-[(2E,6E,10E,14E,18E,22E)-3,7,11,15,19,23,27-heptamethyloctacosa-2,6,10,14,18,22,26-heptaen-1-yl]-4-hydroxybenzoic acid + Diphosphate  (cytosol)

774. _RXN_9223
   H+ + 3-[(2E,6E,10E,14E,18E,22E)-3,7,11,15,19,23,27-heptamethyloctacosa-2,6,10,14,18,22,26-heptaen-1-yl]-4-hydroxybenzoic acid → 2-[(2E,6E,10E,14E,18E,22E)-3,7,11,15,19,23,27-heptamethyloctacosa-2,6,10,14,18,22,26-heptaen-1-yl]phenol + CO2  (cytosol)

775. _RXN_9224
   2-[(2E,6E,10E,14E,18E,22E)-3,7,11,15,19,23,27-heptamethyloctacosa-2,6,10,14,18,22,26-heptaen-1-yl]phenol + O2 + NADPH + H+ → 2-heptaprenyl-6-hydroxyphenol + H2O + NADP+  (cytosol)

776. _25139_RXN
   (2E,6E,10E,14E,18E,22E,26E,30E)-3,7,11,15,19,23,27,31,35-nonamethylhexatriaconta-2,6,10,14,18,22,26,30,34-nonaen-1-yl trihydrogen diphosphate + 4-Hydroxybenzoate → 3-nonaprenyl-4-hydroxybenzoic acid + Diphosphate  (cytosol)
   Genes: G-10583 or AT4G23660 or G-14898

777. _RXN_9238
   3-nonaprenyl-4-hydroxybenzoic acid + H+ → 2-[(2E,6E,10E,14E,18E,22E,26E,30E)-3,7,11,15,19,23,27,31,35-nonamethylhexatriaconta-2,6,10,14,18,22,26,30,34-nonaen-1-yl]phenol + CO2  (cytosol)

778. _RXN_9239
   2-[(2E,6E,10E,14E,18E,22E,26E,30E)-3,7,11,15,19,23,27,31,35-nonamethylhexatriaconta-2,6,10,14,18,22,26,30,34-nonaen-1-yl]phenol + O2 + NADPH + H+ → 2-nonaprenyl-6-hydroxyphenol + H2O + NADP+  (cytosol)
   Genes: G-55023

779. _RXN_9230
   All trans Decaprenyl diphosphate + 4-Hydroxybenzoate → 3-Decaprenyl-4-hydroxybenzoate + Diphosphate  (cytosol)
   Genes: HS10617 or G-55025 or HS04454

780. _RXN_9231
   H+ + 3-Decaprenyl-4-hydroxybenzoate → 2-[(2E,6E,10E,14E,18E,22E,26E,30E,34E)-3,7,11,15,19,23,27,31,35,39-decamethyltetraconta-2,6,10,14,18,22,26,30,34,38-decaen-1-yl]phenol + CO2  (cytosol)
   Genes: G-55026

781. _RXN_9232
   2-[(2E,6E,10E,14E,18E,22E,26E,30E,34E)-3,7,11,15,19,23,27,31,35,39-decamethyltetraconta-2,6,10,14,18,22,26,30,34,38-decaen-1-yl]phenol + O2 + NADPH + H+ → 2-decaprenyl-6-hydroxyphenol + H2O + NADP+  (cytosol)
   Genes: G-55029

782. _2739_RXN
   Hpr-Histidine + Phosphoenolpyruvate → Pyruvate + Hpr-pi-phospho-L-histidines  (cytosol)
   Genes: EG10789

783. _H2PTEROATESYNTH_RXN
   6-hydroxymethyl-dihydropterin pyrophosphate + 4-Aminobenzoate → 4-{[(2-amino-4-oxo-3,4,7,8-tetrahydropteridin-6-yl)methyl]amino}benzoate + Diphosphate  (cytosol)
   Genes: G-6819 or G-34502 or EG50011

784. _ASPARTATEKIN_RXN
   1-deoxy-1-(N6-lysino)-D-fructose + ATP → 4-Phospho-L-aspartate + ADP  (cytosol)
   Genes: G-55014 or G-4962 or G-4961 or G-5062 or G-5061 or G-5063 or AT3G02020 or G-58240 or BSU16760 or EG10590 or EG10998 or EG10550

785. _ASPARTATE_SEMIALDEHYDE_DEHYDROGENASE_RXN
   4-Phospho-L-aspartate + NADPH + H+ ⇌ L-Aspartate 4-semialdehyde + Phosphate + NADP+  (cytosol)
   Genes: G-55013 or G-5064 or AT1G14810 or G-12137 or G-58241 or EG10088

786. _RXN_11565
   L-Aspartate 4-semialdehyde + 1,3-DIAMINOPROPANE + NADPH + H+ → (2S)-2-ammonio-4-[(3-ammoniopropyl)ammonio]butanoate + NADP+ + H2O  (cytosol)
   Genes: G-12133 or G-55123

787. _RXN_9380
   H+ + (2S)-2-ammonio-4-[(3-ammoniopropyl)ammonio]butanoate → 1,7-diamino-4-azaheptane + CO2  (cytosol)
   Genes: G-10629 or G-12134 or G-12136

788. _HOMOSERDEHYDROG_RXN
   L-Aspartate 4-semialdehyde + NADH + H+ ⇌ L-Homoserine + NAD+  (cytosol)
   Genes: EG10590 or EG10998

789. _HOMOSERINE_O_ACETYLTRANSFERASE_RXN
   L-Homoserine + Acetyl-CoA ⇌ O Acetyl L homoserine + CoA  (cytosol)
   Genes: YNL277W or G-7084 or G-7144 or G-15490

790. _HOMOSERKIN_RXN
   L-Homoserine + ATP → H+ + O-Phospho-L-homoserine + ADP  (cytosol)
   Genes: G-80660 or G-1361 or G-11197 or EG10999

791. _THRESYN_RXN
   O-Phospho-L-homoserine + H2O → Phosphate + L-Threonine  (cytosol)
   Genes: G-11198 or EG11000

792. _RXN_15122
   L-Threonine → (2Z)-2-aminobut-2-enoic acid + H2O + H+  (cytosol)
   Genes: HS05952 or HS06616 or EG10990 or EG10493

793. _RXN_15121
   (2Z)-2-aminobut-2-enoic acid → 2-iminiobutanoate  (cytosol)
   Genes: HS05952 or HS06616 or EG10990 or EG10493 or G-44600 or G-6564 or YAL012W or EG10582 or HS04050

794. _RXN_15123
   2-iminiobutanoate + H2O + H+ → 2-Oxobutanoate + Ammonia  (cytosol)
   Genes: STM4458

795. _THREONINE__TRNA_LIGASE_RXN
   TRNA(Thr) + L-Threonine + ATP ⇌ L-Threonyl-tRNA(Thr) + Diphosphate + AMP  (cytosol)
   Genes: EG11001

796. _RXN_8626
   L-Threonine + ATP ⇌ L-Threonine O-3-phosphate + ADP + H+  (cytosol)
   Genes: G-80557 or G-80556 or G-10070

797. _41181_RXN
   L-Threonine O-3-phosphate + H+ → D-1-Aminopropan-2-ol O-phosphate + CO2  (cytosol)
   Genes: G-9854 or G-500 or G-80556

798. _L_ASPARTATE_OXID_RXN
   1-deoxy-1-(N6-lysino)-D-fructose + O2 → H+ + Iminoaspartate + Hydrogen peroxide  (cytosol)
   Genes: AT5G14760 or EG10631

799. _ASPARTATE__TRNA_LIGASE_RXN
   TRNA(Asp) + 1-deoxy-1-(N6-lysino)-D-fructose + ATP ⇌ L-Aspartyl-tRNA(Asp) + Diphosphate + AMP  (cytosol)
   Genes: G-10740 or G-10741 or EG10097

800. _ASPDECARBOX_RXN
   H+ + 1-deoxy-1-(N6-lysino)-D-fructose → Beta-Alanine + CO2  (cytosol)
   Genes: G-9457 or EG11747

801. _ASNSYNA_RXN
   ATP + 1-deoxy-1-(N6-lysino)-D-fructose + Ammonia ⇌ Diphosphate + AMP + L-Asparagine + H+  (cytosol)
   Genes: EG10092 or EG10091

802. _ASPARAGINE__TRNA_LIGASE_RXN
   TRNA(Asn) + L-Asparagine + ATP ⇌ L-Asparaginyl-tRNA(Asn) + Diphosphate + AMP  (cytosol)
   Genes: G-10743 or EG10094

803. _ASPARTATE_RACEMASE_RXN
   1-deoxy-1-(N6-lysino)-D-fructose ⇌ Asp D  (cytosol)
   Genes: G-11869

804. _TYROSINE__TRNA_LIGASE_RXN
   TRNA(Tyr) + L-Tyrosine + ATP ⇌ L-Tyrosyl-tRNA(Tyr) + Diphosphate + AMP  (cytosol)
   Genes: EG11043

805. _PHENYLALANINE__TRNA_LIGASE_RXN
   TRNA(Phe) + L-Phenylalanine + ATP ⇌ L-Phenylalanyl-tRNA(Phe) + Diphosphate + AMP  (cytosol)
   Genes: EG10710 or EG10709

806. _VALINE__TRNA_LIGASE_RXN
   TRNA(Val) + L-Valine + ATP ⇌ L-Valyl-tRNA(Val) + Diphosphate + AMP  (cytosol)
   Genes: EG11067

807. _RXN_13179
   O-Phospho-4-hydroxy-L-threonine + NAD+ ⇌ 1-Amino-3-(phosphohydroxy)propan-2-one + CO2 + NADH  (cytosol)
   Genes: EG10691

808. _GLUTAMINE__TRNA_LIGASE_RXN
   TRNA(Gln) + L-Glutamine + ATP ⇌ L-Glutaminyl-tRNA(Gln) + Diphosphate + AMP  (cytosol)
   Genes: G-10742 or EG10390

809. _RXN_19342
   cob(II)inamide + a ⇌ [corrinoid adenosyltranferase]-cob(II)inamide  (cytosol)
   Genes: G-10061 or G-11346

810. _RXN_19338
   2 [corrinoid adenosyltranferase]-cob(II)inamide + FADH2 ⇌ 2 [corrinoid adenosyltranferase]-cob(I)inamide + FAD + 2 H+  (cytosol)
   Genes: G-10061 or G-11346

811. _RXN_19343
   2 ATP + 2 [corrinoid adenosyltranferase]-cob(I)inamide → 2 5'-deoxy-5'-adenosylcobinamide + 2 a + 2 Inorganic triphosphate  (cytosol)
   Genes: G-10061 or G-11346

812. _RXN_15004
   LysW-L-ornithine + H2O → Ornithine + LysW-C-Terminal-L-Glutamate  (cytosol)
   Genes: G-17816

813. _ORNITHINE_RACEMASE_RXN
   Ornithine ⇌ Orn D  (cytosol)
   Genes: G-11574 or G-58279

814. _ORNMUTST_RXN
   Orn D ⇌ (2R,4S)-2,4-diaminopentanoate  (cytosol)
   Genes: G-9592 or G-9593

815. _24_DIAMINOPENTANOATE_DEHYDROGENASE_RXN
   (2R,4S)-2,4-diaminopentanoate + H2O + NAD+ ⇌ (2R)-2-amino-4-oxopentanoate + Ammonia + NADH + H+  (cytosol)
   Genes: G-11571

816. _AKPTHIOL_RXN
   CoA + (2R)-2-amino-4-oxopentanoate → Acetyl-CoA + D-Alanine  (cytosol)
   Genes: G-11572 or G-11573

817. _RXN_2802
   2 Acetyl-CoA + CO2 + ETF-Oxidized + 2 NADPH + 2 H+ → CoA + ETF-Reduced + Glyoxylate + 2 NADP+ + Propanoyl-CoA  (cytosol) Closed in the default model.

818. _MALYL_COA_LYASE_RXN
   (3S)-3-Carboxy-3-hydroxypropanoyl-CoA ⇌ Glyoxylate + Acetyl-CoA  (cytosol)
   Genes: G-2882 or G-10359 or G-10372 or G-12545 or G-54992 or G-12554

819. _RXN_8889
   Acetyl-CoA + Gamma-hydroxybutyrate → Acetate + 4-Hydroxybutanoyl-CoA  (cytosol)
   Genes: G-10254 or G-10270

820. _RXN_8890
   4-Hydroxybutanoyl-CoA → Crotonoyl-CoA + H2O  (cytosol)
   Genes: G-54996 or G-10490 or G-10271

821. _RXN_8807
   Succinate + Acetyl-CoA → Succinyl-CoA + Acetate  (cytosol)
   Genes: G-10131 or G-10253 or G-15976 or G-17807

822. _SERINE_O_ACETTRAN_RXN
   L-Serine + Acetyl-CoA ⇌ O-Acetyl-L-serine + CoA  (cytosol)
   Genes: AT3G13110 or AT1G55920 or AT5G56760 or G-16007 or EG10187

823. _DALADALALIG_RXN
   ATP + 2 D-Alanine ⇌ ADP + D-Alanyl-D-alanine + H+ + Phosphate  (cytosol)
   Genes: G185E-7236 or G-11847 or EG10214 or EG10213

824. _RXN0_5227
   CPD0-1082 + H2O ⇌ (2S,6R)-2-azaniumyl-6-{[(4R)-4-{[(2S)-2-azaniumylpropanoyl]amino}-4-carboxylatobutanoyl]amino}heptanedioate + D-Alanine  (cytosol)
   Genes: G-55110 or G7147 or G6621

825. _RXN_18014
   ATP + D-Alanine + D-alanine-carrier-protein ⇌ D-Ala-DltC + AMP + Diphosphate  (cytosol)
   Genes: G-44720 or G-44690 or BSU38500 or G-44671 or G-63040

826. _41186_RXN
   H+ + L-2,4-Diaminobutanoate → 1,3-DIAMINOPROPANE + CO2  (cytosol)
   Genes: G-11912 or G-9 or G-12135 or G-58272

827. _RXN_13202
   Ammonia + 2 ATP + Bicarbonate → 2 ADP + Carbamoyl phosphate + 2 H+ + Phosphate  (cytosol)
   Genes: HS00415

828. _RXN0_5224
   Bicarbonate + H+ ⇌ CO2 + H2O  (cytosol)
   Genes: G-11111 or AT3G01500 or G-43870 or G-43871 or HS05785 or TX72_RS11470 or TX72_RS09430 or TX72_RS01030 or TX72_RS11455 or TX72_RS11460 or TX72_RS11590 or TX72_RS11465 or TX72_RS01040 or TX72_RS01035 or TX72_RS07640 or TX72_RS11390 or TX72_RS10380 or TX72_RS11185 or TX72_RS08620 or TX72_RS08625 or TX72_RS08615 or EG10176 or EG12319

829. _SAMDECARB_RXN
   (S)-S-adenosyl-L-methionine + H+ → CO2 + S-Adenosylmethioninamine  (cytosol)
   Genes: G-8991 or HS04667 or YOL052C or EG10962

830. _RXN_10622
   Cyclic de-hypoxanthine futalosine ⇌ 1,4-dihydroxy-6-naphthoate + entidad molecular  (cytosol)
   Genes: G-11333 or G-17742

831. _RXN_10623
   H+ + All-trans-Octaprenyl diphosphate + 1,4-dihydroxy-6-naphthoate → 2-Demethylmenaquinol 8 + Diphosphate + CO2  (cytosol)

832. _R321_RXN
   Precorrin 3 A + O2 + NADH + H+ ⇌ Precorrin 3B + H2O + NAD+  (cytosol)
   Genes: G-510 or G-11340

833. _13154_RXN
   Precorrin 6A + NADPH + H+ ⇌ Precorrin 6B + NADP+  (cytosol)
   Genes: G-488

834. _5412_RXN
   H+ + Precorrin 8 ⇌ Hydrogenobyrinate  (cytosol)
   Genes: G-490

835. _RXN_9234
   2-[(2E,6E,10E,14E,18E,22E,26E,30E,34E)-3,7,11,15,19,23,27,31,35,39-decamethyltetraconta-2,6,10,14,18,22,26,30,34,38-decaen-1-yl]-6-methoxyphenol + O2 + NADPH + H+ → 2-[(2E,6E,10E,14E,18E,22E,26E,30E,34E)-3,7,11,15,19,23,27,31,35,39-decamethyltetraconta-2,6,10,14,18,22,26,30,34,38-decaen-1-yl]-6-methoxybenzene-1,4-diol + H2O + NADP+  (cytosol)
   Genes: G-55029

836. _RXN_9241
   2-methoxy-6-(all-trans-nonaprenyl)phenol + O2 + NADPH + H+ → 2-methoxy-6-[(2E,6E,10E,14E,18E,22E,26E,30E)-3,7,11,15,19,23,27,31,35-nonamethylhexatriaconta-2,6,10,14,18,22,26,30,34-nonaen-1-yl]benzene-1,4-diol + H2O + NADP+  (cytosol)
   Genes: G-55023

837. _RXN_9226
   2-[(2E,6E,10E,14E,18E,22E)-3,7,11,15,19,23,27-heptamethyloctacosa-2,6,10,14,18,22,26-heptaen-1-yl]-6-methoxyphenol + O2 + NADPH + H+ → 2-[(2E,6E,10E,14E,18E,22E)-3,7,11,15,19,23,27-heptamethyloctacosa-2,6,10,14,18,22,26-heptaen-1-yl]-6-methoxybenzene-1,4-diol + H2O + NADP+  (cytosol)

838. _RXN_8999
   8 Isopentenyl diphosphate + Farnesyl diphosphate → 8 Diphosphate + Di trans poly cis Undecaprenyl diphosphate  (cytosol)
   Genes: G6092

839. _UNDECAPRENYL_DIPHOSPHATASE_RXN
   Di trans poly cis Undecaprenyl diphosphate + H2O → H+ + (2Z,6Z,10Z,14Z,18Z,22Z,26Z,30Z,34E,38E)-3,7,11,15,19,23,27,31,35,39,43-undecamethyltetratetraconta-2,6,10,14,18,22,26,30,34,38,42-undecaen-1-yl phosphate + Phosphate  (cytosol)
   Genes: EG11665 or EG10705 or G6439

840. _FARNESYLTRANSTRANSFERASE_RXN
   Farnesyl diphosphate + Isopentenyl diphosphate → Geranylgeranyl diphosphate + Diphosphate  (cytosol)
   Genes: AT4G36810 or AT2G23800 or AT3G14550 or AT2G18640 or AT1G49530 or G-9077 or GGPS1-C or YPL069C or G-11193 or HS07859 or G-11385 or G-11337 or G-12457 or G-17754 or G-27103 or G-27190 or G-44223 or G-44224 or G-44303

841. _FERREDOXIN__NITRITE_REDUCTASE_RXN
   Nitrite + 8 H+ + 6 Reduced ferredoxin → Ammonia + 6 Oxidized ferredoxin + 2 H2O  (cytosol)
   Genes: SYNPCC7942_1240

842. _1772_RXN
   Nitrate + 2 H+ + 2 Reduced ferredoxin → Nitrite + 2 Oxidized ferredoxin + H2O  (cytosol)
   Genes: G-10230 or G-10231

843. _DIAMINOPIMEPIM_RXN
   LL-2,6-Diaminoheptanedioate → Meso-2,6-Diaminoheptanedioate  (cytosol)
   Genes: G-4881 or G-5086 or EG10209

844. _DIAMINOPIMDECARB_RXN
   Meso-2,6-Diaminoheptanedioate + H+ → L-Lysine + CO2  (cytosol)
   Genes: G-5081 or AT3G14390 or AT5G11880 or EG10549

845. _LYSINE_23_AMINOMUTASE_RXN
   L-Lysine → (3S)-3,6-Diaminohexanoate  (cytosol)
   Genes: G-9484 or G-10292

846. _BETA_LYSINE_56_AMINOMUTASE_RXN
   (3S)-3,6-Diaminohexanoate ⇌ (3S,5S)-3,5-diaminocaproic acid  (cytosol)
   Genes: G-9489 or G-9488 or G-10294 or G-10293

847. _14111_RXN
   (3S,5S)-3,5-diaminocaproic acid + NAD+ + H2O → H+ + (5S)-5-amino-3-oxohexanoic acid + Ammonia + NADH  (cytosol)
   Genes: G-10291

848. _LYSINE__TRNA_LIGASE_RXN
   L-Lysine + TRNA(Lys) + ATP ⇌ L-Lysine-tRNA (Lys) + Diphosphate + AMP  (cytosol)
   Genes: EG10553 or EG10552

849. _LYSDECARBOX_RXN
   L-Lysine + H+ → 1,5-Diaminopentane + CO2  (cytosol)
   Genes: G-9554 or SCO2782 or G-11637 or G-11647 or G6094 or EG10131

850. _DIAMINOPIMELATE_DEHYDROGENASE_RXN
   (2S)-2-amino-6-oxoheptanedioic acid + Ammonia + NADPH + H+ ⇌ Meso-2,6-Diaminoheptanedioate + NADP+ + H2O  (cytosol)
   Genes: G-5087 or G-5101

851. _RXN_7746
   H+ + (2S)-2-methyl-3-oxobutanedioic acid → 2-Oxobutanoate + CO2  (cytosol)

852. _GLYCINE__TRNA_LIGASE_RXN
   TRNA(Gly) + Glycine + ATP ⇌ Glycyl-tRNA(Gly) + Diphosphate + AMP  (cytosol)
   Genes: EG10409 or EG10410

853. _SPONTPRO_RXN
   L-Glutamate 5-semialdehyde ⇌ H+ + H2O + (2S)-3,4-dihydro-2H-pyrrole-2-carboxylate  (cytosol)

854. _PYRROLINECARBREDUCT_RXN
   (2S)-3,4-dihydro-2H-pyrrole-2-carboxylate + NADH + 2 H+ → L-Proline + NAD+  (cytosol)
   Genes: G-319 or G-80522 or HS06848 or YER023W or EG10769

855. _4_HYDROXYBUTYRATE_DEHYDROGENASE_RXN
   Succinic semialdehyde + NADH + H+ → Gamma-hydroxybutyrate + NAD+  (cytosol)
   Genes: G-10251 or G-10272 or EG11847

856. _RXN0_5114
   O-Phospho-L-serine + H2O → L-Serine + Phosphate  (cytosol)
   Genes: AT1G18640 or HS07370 or EG10727 or EG11934 or EG10945

857. _SERINE__TRNA_LIGASE_RXN
   TRNA(Ser) + L-Serine + ATP ⇌ L-Seryl-tRNA(Ser) + Diphosphate + AMP  (cytosol)
   Genes: G-11404 or EG10947

858. _RXN_961
   D-Ribulose 1,5-bisphosphate + O2 → 2-Phosphoglycolate + 3-Phospho-D-glycerate + 2 H+  (cytosol)
   Genes: AT5G38430 or AT1G67090 or AT5G38410 or ATCG00490 or AT5G38420 or G-526 or G-527

859. _GPH_RXN
   2-Phosphoglycolate + H2O → Glycolate + Phosphate  (cytosol)
   Genes: AT5G47760 or AT5G36790 or AT5G36700 or EG10727 or EG11871

860. _RXN_969
   Glycolate + O2 → Glyoxylate + Hydrogen peroxide  (cytosol)
   Genes: AT3G14420

861. _RXN0_1402
   Alpha-D-Ribose 1-phosphate + ATP → ADP + 1,5-di-O-phosphonato-alpha-D-ribofuranose + H+  (cytosol)

862. _PHOSPHORIBOKINASE_RXN
   D-Ribose 5-phosphate + ATP ⇌ ADP + 1,5-di-O-phosphonato-alpha-D-ribofuranose + H+  (cytosol)

863. _HYDROXYPYRUVATE_REDUCTASE_RXN
   Hydroxypyruvate + NADH + H+ ⇌ (R)-Glycerate + NAD+  (cytosol)
   Genes: G-2881 or G-3341 or HS06275 or AT1G12550 or AT1G79870

864. _GKI_RXN
   (R)-Glycerate + ATP → H+ + D-Glycerate 2-phosphate + ADP  (cytosol)
   Genes: G-80400 or G-3281 or G-11773 or G6283 or EG11175

865. _GLYCERATE_DEHYDROGENASE_RXN
   H+ + Hydroxypyruvate + NADH ⇌ (R)-Glycerate + NAD+  (cytosol)
   Genes: AT1G68010

866. _GLY3KIN_RXN
   (R)-Glycerate + ATP → H+ + 3-Phospho-D-glycerate + ADP  (cytosol)
   Genes: AT1G80380 Closed in the default model.

867. _RXN1_42
   (3R)-3-Hydroxybutanoyl-CoA ⇌ CoA + PHB  (cytosol)
   Genes: G-9970 or G6751

868. _31175_RXN
   PHB + H2O → (R)-3-Hydroxybutanoate  (cytosol)
   Genes: G-12287

869. _3_HYDROXYBUTYRATE_DEHYDROGENASE_RXN
   (R)-3-Hydroxybutanoate + NAD+ → Acetoacetate + NADH + H+  (cytosol)
   Genes: HS08987 or HS08579

870. _ACETOACETYL_COA_HYDROLASE_RXN
   H2O + Acetoacetyl-CoA → H+ + Acetoacetate + CoA  (cytosol)
   Genes: G-105 or G-106

871. _ARGININE__TRNA_LIGASE_RXN
   TRNA(Arg) + L-Arginine + ATP ⇌ L-Arginyl-tRNA(Arg) + Diphosphate + AMP  (cytosol)
   Genes: EG10071

872. _ARGDECARBOX_RXN
   H+ + L-Arginine → CO2 + Agmatine  (cytosol)
   Genes: G-273 or G-7 or G-11428 or G-11429 or G-11430 or G-11431 or G-11432 or G-14582 or G-15131 or HS06971 or EG11501 or EG10959

873. _AGMATINE_DEIMINASE_RXN
   H2O + Agmatine → Ammonia + N-Carbamoylputrescine  (cytosol)
   Genes: G-1821 or G-29 or G-15132

874. _N_CARBAMOYLPUTRESCINE_AMIDASE_RXN
   2 H+ + N-Carbamoylputrescine + H2O → Putrescine + CO2 + Ammonia  (cytosol)
   Genes: G-1261 or G-37 or G-15133

875. _AGMATIN_RXN
   H2O + Agmatine → Urea + Putrescine  (cytosol)
   Genes: G-274 or HS04051 or EG10960

876. _11139_RXN
   L-Malate + NAD+ → Pyruvate + CO2 + NADH  (cytosol)
   Genes: EG10948 or G-44091 or G-17799 or YKL029C

877. _MALIC_NADP_RXN
   L-Malate + NADP+ → Pyruvate + CO2 + NADPH  (cytosol)
   Genes: G7293 or me1

878. _MALATE__COA_LIGASE_RXN
   L-Malate + CoA + ATP ⇌ Phosphate + (3S)-3-Carboxy-3-hydroxypropanoyl-CoA + ADP  (cytosol)
   Genes: G-3284 or G-3285

879. _ISOLEUCINE__TRNA_LIGASE_RXN
   TRNA(Ile) + L-Isoleucine + ATP ⇌ L-Isoleucyl-tRNA(Ile) + Diphosphate + AMP  (cytosol)
   Genes: EG10492

880. _HISTIDPHOS_RXN
   L-Histidinol phosphate + H2O → L-Histidinol + Phosphate  (cytosol)
   Genes: G-10904 or AT4G39120 or G18NG-10362 or EG10727 or EG10445

881. _HISTOLDEHYD_RXN
   L-Histidinol + NAD+ ⇌ H+ + (2S)-2-amino-3-(1H-imidazol-4-yl)propanal + NADH  (cytosol)
   Genes: EG10447

882. _HISTALDEHYD_RXN
   (2S)-2-amino-3-(1H-imidazol-4-yl)propanal + NAD+ + H2O → 2 H+ + L-Histidine + NADH  (cytosol)
   Genes: EG10447

883. _HISTIDINE_AMMONIA_LYASE_RXN
   L-Histidine ⇌ Ammonia + Urocanate  (cytosol)
   Genes: G-9038 or G-9037 or HS01466

884. _UROCANATE_HYDRATASE_RXN
   Urocanate + H2O → 3-(5-oxo-1,4-dihydroimidazol-4-yl)propanoic acid  (cytosol)
   Genes: G-303 or G-9042

885. _IMIDAZOLONEPROPIONASE_RXN
   3-(5-oxo-1,4-dihydroimidazol-4-yl)propanoic acid + H2O ⇌ N-Formimidoyl-L-glutamate  (cytosol)
   Genes: G-304 or G-9043

886. _FORMIMINOGLUTAMATE_DEIMINASE_RXN
   H2O + N-Formimidoyl-L-glutamate ⇌ Ammonia + N-Formyl-L-glutamate  (cytosol)
   Genes: G-9040

887. _N_FORMYLGLUTAMATE_DEFORMYLASE_RXN
   N-Formyl-L-glutamate + H2O → L-Glutamate + Formate  (cytosol)
   Genes: G-9041

888. _HISTIDINE__TRNA_LIGASE_RXN
   TRNA(His) + L-Histidine + ATP ⇌ L-Histidyl-tRNA(His) + Diphosphate + AMP  (cytosol)
   Genes: EG10453

889. _SUCCDIAMINOPIMDESUCC_RXN
   H2O + N-Succinyl-LL-2,6-diaminoheptanedioate → LL-2,6-Diaminoheptanedioate + Succinate  (cytosol)
   Genes: G-4921 or EG10208

890. _RXN_4821
   H+ + (2S)-2,3,4,5-tetrahydropyridine-2,6-dicarboxylate + H2O → (2S)-2-amino-6-oxoheptanedioic acid  (cytosol)

891. _12113_RXN
   3-Phospho-D-glyceroyl phosphate + NADPH + H+ → Glyceraldehyde 3-phosphate + Phosphate + NADP+  (cytosol)
   Genes: AT3G26650

892. _RXN0_6575
   H+ + 6-carboxy-5,6,7,8-tetrahydropterin → 7-deaza-7-carboxyguanine + Ammonia  (cytosol)
   Genes: BSU13740

893. _RXN_12093
   7-deaza-7-carboxyguanine + Ammonia + ATP ⇌ H+ + 7-cyano-7-carbaguanine + ADP + Phosphate + H2O  (cytosol)
   Genes: BSU13720 or G6245

894. _RXN0_4022
   7-cyano-7-carbaguanine + 2 NADPH + 3 H+ ⇌ 7-aminomethyl-7-deazaguanine + 2 NADP+  (cytosol)
   Genes: G7452

895. _AIRCARBOXY_RXN
   5-Aminoimidazole ribonucleotide + CO2 → 5-amino-1-(5-phospho-D-ribosyl)imidazole-4-carboxylate + 2 H+  (cytosol)
   Genes: YOR128C or HS05155

896. _GLUCONOLACT_RXN
   D Glucono 1 5 lactone + H2O → H+ + D-Gluconate  (cytosol)
   Genes: G-10110

897. _RXN_5822
   NADP+ + H2O → NAD+ + Phosphate  (cytosol)
   Genes: G-6361 or EG10727

898. _NADPYROPHOSPHAT_RXN
   NAD+ + H2O → AMP + NMN + 2 H+  (cytosol)
   Genes: YGL067W or G-6321 or G-6341

899. _RXN_5841
   NMN + H2O ⇌ N Ribosylnicotinamide + Phosphate  (cytosol)
   Genes: G-6321 or G-6361 or HS05981

900. _RIBOSYLNICOTINAMIDE_KINASE_RXN
   N Ribosylnicotinamide + ATP → H+ + NMN + ADP  (cytosol)
   Genes: G-6302 or G3O-4113 or EG11335

901. _NMNNUCLEOSID_RXN
   NMN + H2O → D-Ribose 5-phosphate + Nicotinamide + H+  (cytosol)

902. _RIBOKIN_RXN
   ATP + D-Ribose ⇌ D-Ribose 5-phosphate + ADP + H+  (cytosol)
   Genes: AT1G17160 or EG10818

903. _NICOTINAMID_RXN
   Nicotinamide + H2O → Ammonia + Nicotinate  (cytosol)
   Genes: YGL037C or G-11947 or EG11135

904. _2771_RXN
   H+ + NMN + ATP ⇌ NAD+ + Diphosphate  (cytosol)
   Genes: G-6301 or G-6302 or G-9458 or YLR328W or YGR010W or HS10701 or HS08173 or HS08953 or EG11335

905. _PROTOCATECHUATE_45_DIOXYGENASE_RXN
   O2 + 3,4-Dihydroxybenzoate → H+ + (2E,4E)-2-hydroxy-4-(2-oxoethylidene)pent-2-enedioic acid  (cytosol)
   Genes: G-2262 or G-2261 or G-11551 or G-11552

906. _R107_RXN
   (2E,4E)-2-hydroxy-4-(2-oxoethylidene)pent-2-enedioic acid → 2-hydroxy-2H-pyran-4,6-dicarboxylate  (cytosol)

907. _GDPKIN_RXN
   GDP + ATP ⇌ GTP + ADP  (cytosol)
   Genes: HS04463 or HS00300 or AT4G09320 or YKL067W or EG10650 or EG10032

908. _GDPPYPHOSKIN_RXN
   ATP + GDP → AMP + Guanosine 3',5'-bis(diphosphate) + H+  (cytosol)
   Genes: EG10966 or EG10835

909. _PPGPPSYN_RXN
   Guanosine 3',5'-bis(diphosphate) + H2O → Diphosphate + GDP  (cytosol)
   Genes: EG10966

910. _GTPPYPHOSKIN_RXN
   ATP + GTP ⇌ Guanosine 3'-diphosphate 5'-triphosphate + AMP + H+  (cytosol)
   Genes: EG10835

911. _RXN0_6427
   Guanosine 3'-diphosphate 5'-triphosphate + H2O → GTP + Diphosphate  (cytosol)
   Genes: EG10966

912. _PPPGPPHYDRO_RXN
   H2O + Guanosine 3'-diphosphate 5'-triphosphate → H+ + Phosphate + Guanosine 3',5'-bis(diphosphate)  (cytosol)
   Genes: EG10413

913. _RXN_9555
   Cis-octadec-11-enoyl-[acyl-carrier protein] (n-C18:1) + H2O ⇌ (11Z)-octadec-11-enoate + Acyl carrier protein + H+  (periplasm)
   Genes: EG11542

914. _GTP_CYCLOHYDRO_I_RXN
   GTP + H2O → H+ + Formate + (2R,3S)-3-(2-amino-4-oxo-3,4,7,8-tetrahydropteridin-6-yl)-2,3-dihydroxypropyl tetrahydrogen triphosphate  (cytosol)
   Genes: G-6781 or AT3G07270 or HS05586 or BSU22780 or G-17940 or EG11375

915. _H2NEOPTERINP3PYROPHOSPHOHYDRO_RXN
   (2R,3S)-3-(2-amino-4-oxo-3,4,7,8-tetrahydropteridin-6-yl)-2,3-dihydroxypropyl tetrahydrogen triphosphate + H2O → H+ + Dihydroneopterin monophosphate + Diphosphate  (cytosol)
   Genes: G-10191 or AT1G68760 or EG11138

916. _DIHYDRONEOPTERIN_MONO_P_DEPHOS_RXN
   Dihydroneopterin monophosphate + H2O → Dihydroneopterin + Phosphate  (cytosol)

917. _H2NEOPTERINALDOL_RXN
   Dihydroneopterin → Glycolaldehyde + 6-hydroxymethyl dihydropterin  (cytosol)
   Genes: G-6762 or AT3G11750 or G-15928 or G-34501 or EG11673

918. _H2PTERIDINEPYROPHOSPHOKIN_RXN
   6-hydroxymethyl dihydropterin + ATP ⇌ H+ + 6-hydroxymethyl-dihydropterin pyrophosphate + AMP  (cytosol)
   Genes: G-6819 or G-15929 or G-34502 or EG11374

919. _ALDOSE1EPIM_RXN
   Beta D-Galactose ⇌ D-Galactose  (cytosol)
   Genes: G-4582 or G-4661 or HS07125 or EG11698

920. _GALACTOKIN_RXN
   D-Galactose + ATP → H+ + Alpha-D-Galactose 1-phosphate + ADP  (cytosol)
   Genes: G-182 or AT3G06580 or G-12066 or HS03112 or EG10363

921. _RXN_12171
   Phosphate + Linear maltodextrin → 1-O-phosphono-alpha-D-glucopyranose  (cytosol)
   Genes: G-12579

922. _RXN_12190
   starch + H2O ⇌ Linear maltodextrin + Maltose + D-Glucose  (extracellular)
   Genes: G-12577

923. _111292_RXN
   1,5-Anhydro-D-fructose + NADH + H+ ⇌ (2R,3S,4R,5R)-2-(hydroxymethyl)oxane-3,4,5-triol + NAD+  (cytosol)
   Genes: G-12574

924. _RXN_13064
   (2R,3S,4R,5R)-2-(hydroxymethyl)oxane-3,4,5-triol + O2 + FADH2 → D-Mannose + FAD + H2O  (cytosol)

925. _PROPANEDIOL_DEHYDRATASE_RXN
   (S)-Propane-1,2-diol → Propanal + H2O  (cytosol)
   Genes: G-80415 or STM2040 or STM2041 or STM2042

926. _RXN_13198
   Propanal + NADH + H+ → 1-Propanol + NAD+  (cytosol)
   Genes: STM2052 or G3O-32155

927. _RXN_12736
   Propanal + CoA + NAD+ → Propanoyl-CoA + NADH + H+  (cytosol)
   Genes: G-14733 or G-14749 or G185E-7812 or STM2051

928. _DEOXYCYTIDINE_KINASE_RXN
   Deoxycytidine + ATP → DCMP + ADP  (cytosol)
   Genes: HS08100 or BSU00140 or AT1G72040

929. _RXN_7913
   ATP + DCMP → ADP + DCDP  (cytosol)
   Genes: HS08663 or AT5G26667 or G-180 or EG11265

930. _CYTIDEAM_RXN
   H+ + H2O + Deoxycytidine → Deoxyuridine + Ammonia  (cytosol)
   Genes: HS08334 or AT2G19570 or YLR245C or BSU25300 or EG10137

931. _DURIDKI_RXN
   Deoxyuridine + ATP → H+ + DUMP + ADP  (cytosol)
   Genes: G-15530 or HS09420 or HS09657 or AT5G23070 or AT3G07800 or AT1G72040 or GJAJ-5254 or EG10994

932. _ADENYL_KIN_RXN
   AMP + ATP → 2 ADP  (cytosol)
   Genes: HS07943 or YDR226W or AT5G60340 or EG10032

933. _GTP_CYCLOHYDRO_II_RXN
   GTP + 3 H2O → 2,5-Diamino-6-(ribosylamino)-4-(3H)-pyrimidinone 5'-phosphate + Formate + Diphosphate + 2 H+  (cytosol)
   Genes: YBL033C or AT5G64300 or G-34500 or G-58286 or EG11331

934. _RXN_15730
   2,5-Diamino-6-(ribosylamino)-4-(3H)-pyrimidinone 5'-phosphate → Dihydroneopterin monophosphate + H2O  (cytosol)
   Genes: G-34499

935. _RIBOFLAVINSYNDEAM_RXN
   H+ + H2O + 2,5-Diamino-6-(ribosylamino)-4-(3H)-pyrimidinone 5'-phosphate ⇌ 5-Amino-6-(5'-phosphoribosylamino)uracil + Ammonia  (cytosol)
   Genes: AT4G20960 or G-58287 or EG11321

936. _RIBOFLAVINSYNREDUC_RXN
   5-Amino-6-(5'-phosphoribosylamino)uracil + NADPH + H+ ⇌ 5-Amino-6-(5'-phosphoribitylamino)uracil + NADP+  (cytosol)
   Genes: G-15493 or G-58287 or EG11321

937. _RIBOPHOSPHAT_RXN
   5-Amino-6-(5'-phosphoribitylamino)uracil + H2O → 4-(1-D-Ribitylamino)-5-aminouracil + Phosphate  (cytosol)
   Genes: BSU04040 or G6442 or EG11202

938. _RXN_9533
   (R)-3-Hydroxydodecanoyl-[acyl-carrier protein] ⇌ Trans-Dodec-2-enoyl-[acyl-carrier protein] + H2O  (cytosol)
   Genes: G185E-6762 or G-44009 or G66-33210 or EG11284

939. _RXN_16614
   Trans-Dodec-2-enoyl-[acyl-carrier protein] ⇌ 3Z-dodec-3-enoyl-ACPs  (cytosol)
   Genes: G-44009

940. _RXN0_5225
   N-(N-acetyl-4-O-(2-(acetylamino)-2-deoxy-beta-D-glucopyranosyl)-1,6-anhydro-beta-muramoyl)-L-alanyl-D-gamma-glutamyl-(6R)-6-carboxy-L-lysyl-D-alanine + H2O ⇌ N-Acetyl-D-glucosamine(anhydrous)N-Acetylmuramic acid + CPD0-1082  (cytosol)
   Genes: G-55111 or G6452 or EG10041

941. _RXN0_5226
   N-Acetyl-D-glucosamine(anhydrous)N-Acetylmuramic acid + H2O ⇌ 2-Acetamido-2-deoxy-D-glucose + (2R)-2-{[(1R,2S,3R,4R,5R)-4-(acetylamino)-2-hydroxy-6,8-dioxabicyclo[3.2.1]oct-3-yl]oxy}propanoic acid  (cytosol)
   Genes: G-55108 or G6567

942. _RXN0_4621
   (2R)-2-{[(1R,2S,3R,4R,5R)-4-(acetylamino)-2-hydroxy-6,8-dioxabicyclo[3.2.1]oct-3-yl]oxy}propanoic acid + ATP + H2O ⇌ H+ + N-acetylmuramate 6-phosphate + ADP  (cytosol)
   Genes: G-55107 or G6880

943. _RXN0_4641
   N-acetylmuramate 6-phosphate + H2O → N-Acetyl-D-glucosamine 6-phosphate + D-Lactate  (cytosol)
   Genes: G7263

944. _RXN0_6485
   H2O → CPD0-2350 + CPD0-2352  (cytosol)
   Genes: EG10859

945. _RXN0_6481
   CPD0-2352 + Phosphate → CPD0-2354 + Ribonucleoside diphosphate  (cytosol)

946. _RXN0_6483
   CPD0-2352 ⇌ CPD0-2354 + ribonucleoside 5'-monophosphate  (cytosol)
   Genes: EG11547 or EG10858

947. _RXN0_6480
   CPD0-2354 + H2O → an uncharged tRNA + a tRNA fragment  (cytosol)
   Genes: EG10862 or EG30069

948. _31265_RXN
   CPD0-2352 + H2O → CPD0-2353 + a tRNA fragment  (cytosol)
   Genes: EG10862 or EG30069

949. _RXN0_6484
   CPD0-2353 → an uncharged tRNA + a nucleoside 5'-monophosphate  (cytosol)
   Genes: EG11547 or EG10858

950. _RXN0_6479
   CPD0-2351 + H2O ⇌ CPD0-2352 + a nucleoside 5'-monophosphate  (cytosol)
   Genes: EG11620 or EG10743

951. _RXN0_6482
   CPD0-2353 + Phosphate → an uncharged tRNA + Ribonucleoside diphosphate  (cytosol)

952. _RXN0_6478
   H2O → CPD0-2350 + CPD0-2351  (cytosol)
   Genes: EG10859

953. _RXN0_4222
   CPD0-2351 + H2O → CPD0-2354 + ribonucleoside 5'-monophosphate  (cytosol)
   Genes: G7175

954. _RXN_9655
   (R)-3-Hydroxydecanoyl-[acyl-carrier protein] ⇌ Trans-Dec-2-enoyl-[acyl-carrier protein] + H2O  (cytosol)
   Genes: G185E-6762 or G-44021 or G66-33210 or EG11284 or EG10273

955. _53314_RXN
   Trans-Dec-2-enoyl-[acyl-carrier protein] ⇌ Cis-delta-3-decenoyl-ACPs  (cytosol)
   Genes: G-44020 or G-44021 or HP0773 or EG10273

956. _RXN1G_1151
   2 CPD1G-1353 ⇌ CPD1G-854 + (Glc)2  (periplasm)
   Genes: G185E-8100 or G185E-6081 or G185E-4246

957. _RXN1G_1150
   2 CPD1G-1346 ⇌ CPD1G-853 + (Glc)2  (periplasm)
   Genes: G185E-8100 or G185E-6081 or G185E-4246

958. _RXN1G_1149
   2 CPD1G-1345 ⇌ CPD1G-852 + (Glc)2  (periplasm)
   Genes: G185E-8100 or G185E-6081 or G185E-4246

959. _AMP_DEPHOSPHORYLATION_RXN
   AMP + H2O → Adenosine + Phosphate  (cytosol)
   Genes: HS04074 or HS05981 or EG10727

960. _LEUCINE__TRNA_LIGASE_RXN
   TRNA(Leu) + L-Leucine + ATP ⇌ L-Leucyl-tRNA(Leu) + Diphosphate + AMP  (cytosol)
   Genes: EG10532

961. _OHMETPYRKIN_RXN
   ATP + 4-Amino-5-hydroxymethyl-2-methylpyrimidine → H+ + ADP + 4-Amino-2-methyl-5-phosphomethylpyrimidine  (cytosol)
   Genes: AT1G22940 or BSU11710 or G3O-33466 or G3O-34143 or G7259 or G7135

962. _UDPKIN_RXN
   UDP + ATP ⇌ UTP + ADP  (cytosol)
   Genes: HS04463 or HS00300 or AT4G09320 or YKL067W or EG10650 or EG10032

963. _CYTIKIN_RXN
   Cytidine + ATP → CMP + ADP + H+  (cytosol)
   Genes: HS05429 or HS07003 or YNR012W or G-44363 or EG11701

964. _CYTIDEAM2_RXN
   H+ + H2O + Cytidine → Uridine + Ammonia  (cytosol)
   Genes: AT2G19570 or HS08334 or YLR245C or BSU25300 or EG10137

965. _URIDINE_NUCLEOSIDASE_RXN
   Uridine + H2O → D-Ribose + Uracil  (cytosol)
   Genes: AT2G36310 or YDR400W or EG11082 or EG12030 or G6358

966. _ADDALT_RXN
   H+ + H2O + Deoxyadenosine → Ammonia + Deoxyinosine  (cytosol)
   Genes: HS02191 or EG10030

967. _SULFATE_ADENYLYLTRANS_RXN
   H+ + Sulfate + ATP → Adenosine 5'-phosphosulfate + Diphosphate  (cytosol)
   Genes: YJR010W or AT3G22890 or AT4G14680 or AT5G43780 or AT1G19920 or G-9568 or G-9596 or G-12367 or G-12420 or G-12421 or HS07544 or HS06566 or G-18001 or G-18002 or EG10194 or EG10186

968. _ADENYLYLSULFKIN_RXN
   Adenosine 5'-phosphosulfate + ATP ⇌ H+ + 3'-Phosphoadenylyl sulfate + ADP  (cytosol)
   Genes: YKL001C or AT2G14750 or AT4G39940 or HS07544 or HS06566 or EG10185

969. _PYRIDOXKIN_RXN
   Pyridoxal + ATP → Pyridoxal 5'-phosphate + H+ + ADP  (cytosol)
   Genes: G-15543 or G-15544 or G3O-10 or HS08466 or G6879 or G7259

970. _PYRAMKIN_RXN
   ATP + Pyridoxamine ⇌ H+ + ADP + Pyridoxamine 5'-phosphate  (cytosol)
   Genes: G3O-10 or HS08466 or G7259

971. _PMPOXI_RXN
   O2 + H2O + Pyridoxamine 5'-phosphate → Ammonia + Hydrogen peroxide + Pyridoxal 5'-phosphate  (cytosol)
   Genes: G-15540 or YBR035C or HS03105 or EG11487

972. _PNKIN_RXN
   ATP + Pyridoxine → H+ + ADP + Pyridoxine 5'-phosphate  (cytosol)
   Genes: G3O-10 or HS08466 or G7259

973. _NAD_KIN_RXN
   NAD+ + ATP ⇌ H+ + NADP+ + ADP  (cytosol)
   Genes: AT3G21070 or AT1G21640 or G3O-31684 or G3O-30162 or G3O-34081 or HS00233 or EG12192

974. _RXN_15838
   Nitrite + 2 H+ + a reduced c-type cytochrome → Nitric oxide + Cytochromes-C-Oxidized + H2O  (periplasm)
   Genes: G-250 Closed in the default model.

975. _RXN_16659
   CPD-17927 + CPD-17931 ⇌ CPD-17932 + D-Alanine  (periplasm)
   Genes: EG10748 or EG10605 or EG10341 or EG10606

976. _35217_RXN
   5-Hydroxyisourate + H2O → 5-Hydroxy-2-oxo-4-ureido-2,5-dihydro-1H-imidazole-5-carboxylate + H+  (cytosol)
   Genes: G-10283 or AT5G58220 or G-17773 or G7058

977. _RXN_8506
   NAD+ + FADH2 ⇌ FAD + NADH + 2 H+  (cytosol)
   Genes: G-11234 or G-11526 or G-80420 or G-80421 or G-80422 or EG10334

978. _ACYL_COA_DEHYDROGENASE_NADP__RXN
   Palmitoyl-CoA (n-C16:0CoA) → Acyl-CoA  (cytosol)

979. _UREIDOGLYCOLATE_HYDROLASE_RXN
   2 H+ + H2O + (-)-Ureidoglycolate → 2 Ammonia + CO2 + Glyoxylate  (cytosol)
   Genes: AT5G43600

980. _DM_ATP_cy
   ATP + H2O → ADP + Phosphate + H+  (cytosol)

981. _ou_CH4
   Methane (_CH4_ou) → Methane (_CH4_ex)  (extracellular)

982. _ou_METOH
   Methanol (_METOH_ou) ⇌ Methanol (_METOH_ex)  (extracellular)

983. _ou_O2
   O2 (_OXYGEN_MOLECULE_ou) → O2 (_OXYGEN_MOLECULE_ex)  (extracellular)

984. _ou_NO3
   Nitrate (_NITRATE_ou) → Nitrate (_NITRATE_ex)  (extracellular)

985. _ou_Pi
   Phosphate (_Pi_ou) → Phosphate (_Pi_ex)  (extracellular)

986. _ou_FE_2
   Fe2+ (_FE_2_ou) → Fe2+ (_FE_2_ex)  (extracellular)

987. _ou_NA_
   Sodium (_NA__ou) → Sodium (_NA__ex)  (extracellular)

988. _ou_MG_2
   Magnesium (_MG_2_ou) → Magnesium (_MG_2_ex)  (extracellular)

989. _ou_CO_2
   Co2+ (_CO_2_ou) → Co2+ (_CO_2_ex)  (extracellular)

990. _ou_CL_
   Chloride (_CL__ou) → Chloride (_CL__ex)  (extracellular)

991. _ou_SO4
   Sulfate (_SULFATE_ou) → Sulfate (_SULFATE_ex)  (extracellular)

992. _RXN_17391
   CPD-17989 → N-(N-acetyl-4-O-(2-(acetylamino)-2-deoxy-beta-D-glucopyranosyl)-1,6-anhydro-beta-muramoyl)-L-alanyl-D-gamma-glutamyl-(6R)-6-carboxy-L-lysyl-D-alanine  (periplasm)
   Genes: EG11373 or EG10950 or EG10246 or G7533 or G7410 or G7457 or G6622